Organism: Bos taurus
Category: Metabolite Pathway / Metabolic
Propagated by homology from SMP0024209

## Summary
A triglyceride (TG, triacylglycerol, TAG, or triacylglyceride) is an ester derived from glycerol and three fatty acids. Triglycerides are the main constituents of body fat in humans and other animals, as well as vegetable fat. They are also present in the blood to enable the bidirectional transference of adipose fat and blood glucose from the liver, and are a major component of human skin oils. (Wikipedia) De novo biosynthesis of triglycerides is also known as the phosphatidic acid pathway, and it is mainly associated with the liver and adipose tissue. All membrane-localized enzymes are coloured dark green in the image. First, dihydroxyacetone phosphate (or glycerone phosphate) from glycolysis is used by the cytosolic enzyme glycerol-3-phosphate dehydrogenase [NAD(+)] to synthesize sn-glycerol 3-phosphate. Second, the mitochondrial outer membrane enzyme glycerol-3-phosphate acyltransferase esterifies an acyl-group to the sn-1 position of sn-glycerol 3-phosphate to form 1-acyl-sn-glycerol 3-phosphate (lysophosphatidic acid or LPA). The next three steps are localized to the endoplasmic reticulum membrane. The enzyme 1-acyl-sn-glycerol-3-phosphate acyltransferase converts LPA into phosphatidic acid (1,2-diacyl-sn-glycerol 3-phosphate) by esterifying an acyl-group to the sn-2 position of the glycerol backbone. Next, magnesium-dependent phosphatidate phosphatase catalyzes the conversion of phosphatidic acid into diacylglycerol. Last, the enzyme diacylglycerol O-acyltransferase synthesizes triacylglycerol from diacylglycerol and a fatty acyl-CoA.

## Proteins
Glycerol-3-phosphate dehydrogenase [NAD(+)], cytoplasmic (GPD1, Q5EA88)

## Metabolites
Coenzyme A; DG(18:2(9Z,12Z)/14:1(9Z)/0:0); Dihydroxyacetone phosphate; Glycerol 3-phosphate; Hydrogen Ion; Linoleoyl-CoA; LysoPA(18:2(9Z,12Z)/0:0); Myristoleoyl-CoA; NAD; NADH; PA(18:2(9Z,12Z)/14:1(9Z)); Phosphate; Stearidonoyl-CoA; TG(18:2(9Z,12Z)/14:1(9Z)/18:4(6Z,9Z,12Z,15Z)); Water

## Reactions among these elements
1. Dihydroxyacetone phosphate + NADH => Glycerol 3-phosphate + NAD; enzyme: Glycerol-3-phosphate dehydrogenase [NAD(+)], cytoplasmic (GPD1)
2. Linoleoyl-CoA + Glycerol 3-phosphate => Coenzyme A + LysoPA(18:2(9Z,12Z)/0:0); enzyme: Glycerol-3-phosphate acyltransferase (GNPAT), glycerol-3-phosphate acyltransferase
3. LysoPA(18:2(9Z,12Z)/0:0) + Myristoleoyl-CoA => Coenzyme A + PA(18:2(9Z,12Z)/14:1(9Z)); enzyme: 1-Acyl-sn-glycerol-3-phosphate acyltransferase
4. PA(18:2(9Z,12Z)/14:1(9Z)) + Water => DG(18:2(9Z,12Z)/14:1(9Z)/0:0) + Phosphate; enzyme: Phosphatidate phosphatase
5. DG(18:2(9Z,12Z)/14:1(9Z)/0:0) + Stearidonoyl-CoA => TG(18:2(9Z,12Z)/14:1(9Z)/18:4(6Z,9Z,12Z,15Z)) + Coenzyme A; enzyme: Diacylglycerol O-acyltransferase

## References
PMID 16305752, PMID 16276094, PMID 11860120, PMID 19393038, PMID 11827942, PMID 12077321

Pathway: De Novo Triacylglycerol Biosynthesis TG(18:2(9Z,12Z)/14:1(9Z)/18:4(6Z,9Z,12Z,15Z)) (SMP0156698)